A KEGG organism pathway
Organism: Mesorhizobium sp. AaZ16 (Prokaryotes > Bacteria > Alphaproteobacteria > Mesorhizobium) (part 2 of 2)
The steps and any description are KEGG's general ones. This genome's genes are matched to them by orthology.

Reaction sequence 15 (genes listed for only part of it):
(5) Hydroxymethylbilane => Uroporphyrinogen III. Reaction R03165 (ACG873_23365), as in step 4 of reaction sequence 1.
(6) Uroporphyrinogen III => Coproporphyrinogen III. Reaction R03197 (hemE), as in step 5 of reaction sequence 1.
(7) Coproporphyrinogen III => Coproporphyrin III. Coproporphyrinogen III + 3 Oxygen <=> Coproporphyrin III + 3 Hydrogen peroxide (R04178, EC 1.3.3.15). Catalysed by protoporphyrinogen/coproporphyrinogen III oxidase: ACG873_03350.
(8) Coproporphyrin III => Fe-coproporphyrin III. Fe-coproporphyrin III + 2 H+ <=> Coproporphyrin III + Fe2+ (R11329, EC 4.99.1.9). Catalysed by protoporphyrin/coproporphyrin ferrochelatase: hemH.
(9) Fe-coproporphyrin III => Heme. Reaction R11522. No gene is listed for this step.

Reaction sequence 16:
(1) L-Glutamine => Carbamoyl phosphate. 2 ATP + L-Glutamine + HCO3- + H2O <=> 2 ADP + Orthophosphate + L-Glutamate + Carbamoyl phosphate (R00575, EC 6.3.5.5). Catalysed by carbamoyl-phosphate synthase large subunit: carB (ACG873_17845).
(2) Carbamoyl phosphate => N-Carbamoyl-L-aspartate. Carbamoyl phosphate + L-Aspartate <=> Orthophosphate + N-Carbamoyl-L-aspartate (R01397, EC 2.1.3.2). Catalysed by aspartate carbamoyltransferase catalytic subunit: ACG873_11425.
(3) N-Carbamoyl-L-aspartate => (S)-Dihydroorotate. (S)-Dihydroorotate + H2O <=> N-Carbamoyl-L-aspartate (R01993, EC 3.5.2.3). Catalysed by dihydroorotase: ACG873_06590, ACG873_11430, ACG873_19590.
(4) (S)-Dihydroorotate => Orotate. (S)-Dihydroorotate + Quinone <=> Orotate + Hydroquinone (R01868, EC 1.3.5.2). Catalysed by dihydroorotate dehydrogenase: ACG873_29825.
(5) Orotate + 5-Phospho-alpha-D-ribose 1-diphosphate => Orotidine 5'-phosphate. Orotidine 5'-phosphate + Diphosphate <=> Orotate + 5-Phospho-alpha-D-ribose 1-diphosphate (R01870, EC 2.4.2.10). Catalysed by orotate phosphoribosyltransferase: pyrE (ACG873_06490).
(6) Orotidine 5'-phosphate => UMP. Orotidine 5'-phosphate <=> UMP + CO2 (R00965, EC 4.1.1.23). Catalysed by orotidine-5'-phosphate decarboxylase: pyrF (ACG873_26195).

Reaction sequence 17 (genes listed for only part of it):
(1) Chorismate <=> 4-Hydroxybenzoate. Reaction R01302. No gene is listed for this step.
(2) 4-Hydroxybenzoate + all-trans-Polyprenyl diphosphate => 4-Hydroxy-3-polyprenylbenzoate. all-trans-Polyprenyl diphosphate + 4-Hydroxybenzoate <=> 4-Hydroxy-3-polyprenylbenzoate + Diphosphate (R05000, EC 2.5.1.39). Catalysed by 4-hydroxybenzoate polyprenyltransferase: ubiA (ACG873_05075).
(3) 4-Hydroxy-3-polyprenylbenzoate => 2-Polyprenylphenol. Reaction R04985. No gene is listed for this step.
(4) 2-Polyprenylphenol => 2-Polyprenyl-6-hydroxyphenol. Reaction R08768. No gene is listed for this step.
(5) 2-Polyprenyl-6-hydroxyphenol => 2-Polyprenyl-6-methoxyphenol. 2-Polyprenyl-6-hydroxyphenol + S-Adenosyl-L-methionine <=> 2-Polyprenyl-6-methoxyphenol + S-Adenosyl-L-homocysteine (R08769, EC 2.1.1.222). Catalysed by 2-polyprenyl-6-hydroxyphenyl methylase / 3-demethylubiquinone-9 3-methyltransferase: ubiG (ACG873_20335).
(6) 2-Polyprenyl-6-methoxyphenol => 2-Methoxy-6-all-trans-polyprenyl-1,4-benzoquinol. 2-Polyprenyl-6-methoxyphenol + Oxygen <=> 2-Methoxy-6-all-trans-polyprenyl-1,4-benzoquinol + H2O (R12658, EC 1.14.13.-). Catalysed by 2-octaprenyl-6-methoxyphenol hydroxylase: ACG873_10050, ACG873_23470.
(7) 2-Methoxy-6-all-trans-polyprenyl-1,4-benzoquinol => 5-Methoxy-2-methyl-3-(all-trans-polyprenyl)benzene-1,4-diol. S-Adenosyl-L-methionine + 2-Methoxy-6-all-trans-polyprenyl-1,4-benzoquinol <=> S-Adenosyl-L-homocysteine + 5-Methoxy-2-methyl-3-(all-trans-polyprenyl)benzene-1,4-diol (R09737, EC 2.1.1.201). Catalysed by demethylmenaquinone methyltransferase / 2-methoxy-6-polyprenyl-1,4-benzoquinol methylase: ubiE (ACG873_27510).
(8) 5-Methoxy-2-methyl-3-(all-trans-polyprenyl)benzene-1,4-diol => 3-Demethylubiquinol. Reaction R12067. No gene is listed for this step.
(9) 3-Demethylubiquinol => Ubiquinol. S-Adenosyl-L-methionine + 3-Demethylubiquinol <=> S-Adenosyl-L-homocysteine + Ubiquinol (R12657, EC 2.1.1.64). Catalysed by 2-polyprenyl-6-hydroxyphenyl methylase / 3-demethylubiquinone-9 3-methyltransferase: ubiG.

Reaction sequence 18 (genes listed for only part of it):
(1) L-Tryptophan => L-Formylkynurenine. L-Tryptophan + Oxygen <=> L-Formylkynurenine (R00678, EC 1.13.11.11). Catalysed by tryptophan 2,3-dioxygenase: kynA (ACG873_19175).
(2) L-Formylkynurenine => L-Kynurenine. Reaction R01959. No gene is listed for this step.
(3) L-Kynurenine => 3-Hydroxy-L-kynurenine. Reaction R01960. No gene is listed for this step.
(4) 3-Hydroxy-L-kynurenine => 3-Hydroxyanthranilate. 3-Hydroxy-L-kynurenine + H2O <=> 3-Hydroxyanthranilate + L-Alanine (R02668, EC 3.7.1.3). Catalysed by kynureninase: kynU (ACG873_07865).
(5) 3-Hydroxyanthranilate => 2-Amino-3-carboxymuconate semialdehyde. Reaction R02665. No gene is listed for this step.
(6) 2-Amino-3-carboxymuconate semialdehyde => Quinolinate. Quinolinate + H2O <=> 2-Amino-3-carboxymuconate semialdehyde (R04293). Non-enzymatic.
(7) Quinolinate => Nicotinate D-ribonucleotide. Nicotinate D-ribonucleotide + Diphosphate + CO2 <=> Quinolinate + 5-Phospho-alpha-D-ribose 1-diphosphate (R03348, EC 2.4.2.19). Catalysed by nicotinate-nucleotide pyrophosphorylase (carboxylating): nadC (ACG873_03000).
(8) Nicotinate D-ribonucleotide => Deamino-NAD+. ATP + Nicotinate D-ribonucleotide <=> Diphosphate + Deamino-NAD+ (R03005, EC 2.7.7.18). Catalysed by nicotinate-nucleotide adenylyltransferase: ACG873_22785.
(9) Deamino-NAD+ => NAD+. ATP + Deamino-NAD+ + Ammonia <=> AMP + Diphosphate + NAD+ (R00189, EC 6.3.1.5). Catalysed by NAD+ synthase: ACG873_12060.

Reaction sequence 19 (genes listed for only part of it):
(1) Sulfur-carrier protein => Adenylyl-[sulfur-carrier protein]. Reaction R07459. No gene is listed for this step.
(2) Adenylyl-[sulfur-carrier protein] => Thiocarboxy-[sulfur-carrier protein]. Reaction R07461. No gene is listed for this step.
(3) New starting compound: Glycine => Iminoglycine. Glycine + Oxygen <=> Iminoglycine + Hydrogen peroxide (R07463, EC 1.4.3.19). Catalysed by glycine oxidase: ACG873_02960, thiO (ACG873_17010).
(4) 1-Deoxy-D-xylulose 5-phosphate + Iminoglycine + Thiocarboxy-[sulfur-carrier protein] => 2-[(2R,5Z)-2-Carboxy-4-methylthiazol-5(2H)-ylidene]ethyl phosphate. 1-Deoxy-D-xylulose 5-phosphate + Iminoglycine + Thiocarboxy-[sulfur-carrier protein] <=> 2-[(2R,5Z)-2-Carboxy-4-methylthiazol-5(2H)-ylidene]ethyl phosphate + Sulfur-carrier protein + 2 H2O (R10247, EC 2.8.1.10). Catalysed by thiazole synthase: ACG873_02950, ACG873_17020.
(5) 2-[(2R,5Z)-2-Carboxy-4-methylthiazol-5(2H)-ylidene]ethyl phosphate => 2-(2-Carboxy-4-methylthiazol-5-yl)ethyl phosphate. Reaction R09977. No gene is listed for this step.
(6) New starting compound: Aminoimidazole ribotide => 4-Amino-2-methyl-5-(phosphooxymethyl)pyrimidine. Aminoimidazole ribotide + S-Adenosyl-L-methionine <=> 4-Amino-2-methyl-5-(phosphooxymethyl)pyrimidine + 5'-Deoxyadenosine + L-Methionine + Formate + CO (R03472, EC 4.1.99.17). Catalysed by phosphomethylpyrimidine synthase: thiC (ACG873_02965), thiC (ACG873_17005).
(7) 4-Amino-2-methyl-5-(phosphooxymethyl)pyrimidine => 4-Amino-5-hydroxymethyl-2-methylpyrimidine diphosphate. ATP + 4-Amino-2-methyl-5-(phosphooxymethyl)pyrimidine <=> ADP + 4-Amino-5-hydroxymethyl-2-methylpyrimidine diphosphate (R04509, EC 2.7.4.7). Catalysed by hydroxymethylpyrimidine/phosphomethylpyrimidine kinase: ACG873_02940, ACG873_17030.
(8) 4-Amino-5-hydroxymethyl-2-methylpyrimidine diphosphate + 2-(2-Carboxy-4-methylthiazol-5-yl)ethyl phosphate => Thiamin monophosphate. 4-Amino-5-hydroxymethyl-2-methylpyrimidine diphosphate + 2-(2-Carboxy-4-methylthiazol-5-yl)ethyl phosphate <=> Thiamin monophosphate + Diphosphate + CO2 (R10712, EC 2.5.1.3). Catalysed by thiamine-phosphate pyrophosphorylase: ACG873_02945, ACG873_17025, ACG873_22425.
(9) Thiamin monophosphate => Thiamin diphosphate. Reaction R00617. No gene is listed for this step.

Reaction sequence 20 (genes listed for only part of it):
(1) Pimeloyl-[acyl-carrier protein] => 8-Amino-7-oxononanoate. Pimeloyl-[acyl-carrier protein] + L-Alanine <=> 8-Amino-7-oxononanoate + Acyl-carrier protein + CO2 (R10124, EC 2.3.1.47). Catalysed by 8-amino-7-oxononanoate synthase: ACG873_02990.
(2) New starting compound: Pimeloyl-CoA => 8-Amino-7-oxononanoate. Pimeloyl-CoA + L-Alanine <=> 8-Amino-7-oxononanoate + CoA + CO2 (R03210, EC 2.3.1.47). Catalysed by 8-amino-7-oxononanoate synthase: ACG873_02990.
(3) 8-Amino-7-oxononanoate => 7,8-Diaminononanoate. S-Adenosyl-L-methionine + 8-Amino-7-oxononanoate <=> S-Adenosyl-4-methylthio-2-oxobutanoate + 7,8-Diaminononanoate (R03231, EC 2.6.1.62). Catalysed by adenosylmethionine---8-amino-7-oxononanoate aminotransferase: ACG873_02980.
(4) 7,8-Diaminononanoate => Dethiobiotin. ATP + 7,8-Diaminononanoate + CO2 <=> ADP + Orthophosphate + Dethiobiotin (R03182, EC 6.3.3.3). Catalysed by dethiobiotin synthetase: bioD (ACG873_02985).
(5) Dethiobiotin => Biotin. Reaction R01078. No gene is listed for this step.

Reaction sequence 21 (genes listed for only part of it):
(1) D-Erythrose 4-phosphate <=> 4-Phospho-D-erythronate. Reaction R01825. No gene is listed for this step.
(2) 4-Phospho-D-erythronate <=> 2-Oxo-3-hydroxy-4-phosphobutanoate. Reaction R04210. No gene is listed for this step.
(3) 2-Oxo-3-hydroxy-4-phosphobutanoate <=> O-Phospho-4-hydroxy-L-threonine. O-Phospho-4-hydroxy-L-threonine + 2-Oxoglutarate <=> 2-Oxo-3-hydroxy-4-phosphobutanoate + L-Glutamate (R05085, EC 2.6.1.52). Catalysed by phosphoserine aminotransferase: ACG873_22290.
(4) O-Phospho-4-hydroxy-L-threonine => 2-Amino-3-oxo-4-phosphonooxybutyrate. O-Phospho-4-hydroxy-L-threonine + NAD+ <=> 2-Amino-3-oxo-4-phosphonooxybutyrate + NADH + H+ (R05681, EC 1.1.1.262). Catalysed by 4-hydroxythreonine-4-phosphate dehydrogenase: pdxA (ACG873_06950).
(5) 2-Amino-3-oxo-4-phosphonooxybutyrate => 3-Amino-2-oxopropyl phosphate. 2-Amino-3-oxo-4-phosphonooxybutyrate <=> 3-Amino-2-oxopropyl phosphate + CO2 (R07406, EC 1.1.1.262). Catalysed by 4-hydroxythreonine-4-phosphate dehydrogenase: pdxA.
(6) 3-Amino-2-oxopropyl phosphate => Pyridoxine phosphate. Reaction R05838. No gene is listed for this step.
(7) Pyridoxine phosphate => Pyridoxal phosphate. Pyridoxine phosphate + Oxygen <=> Hydrogen peroxide + Pyridoxal phosphate (R00278, EC 1.4.3.5). Catalysed by pyridoxamine 5'-phosphate oxidase: pdxH (ACG873_05135).

Reaction sequence 22 (genes listed for only part of it):
(1) GTP => (8S)-3',8-Cyclo-7,8-dihydroguanosine 5'-triphosphate. GTP + S-Adenosyl-L-methionine + Reduced acceptor <=> (8S)-3',8-Cyclo-7,8-dihydroguanosine 5'-triphosphate + 5'-Deoxyadenosine + L-Methionine + Acceptor (R09394, EC 4.1.99.22). Catalysed by GTP 3',8-cyclase: moaA (ACG873_12780).
(2) (8S)-3',8-Cyclo-7,8-dihydroguanosine 5'-triphosphate => Precursor Z. (8S)-3',8-Cyclo-7,8-dihydroguanosine 5'-triphosphate + H2O <=> Precursor Z + Diphosphate (R11372, EC 4.6.1.17). Catalysed by cyclic pyranopterin monophosphate synthase: moaC (ACG873_11170).
(3) Precursor Z => Molybdopterin. Reaction R09395. No gene is listed for this step.
(4) Molybdopterin => Adenylated molybdopterin. ATP + Molybdopterin <=> Diphosphate + Adenylated molybdopterin (R09726, EC 2.7.7.75). Catalysed by molybdopterin adenylyltransferase: moaB (ACG873_04980).
(5) Adenylated molybdopterin => Molybdoenzyme molybdenum cofactor. Adenylated molybdopterin + Molybdate <=> Molybdoenzyme molybdenum cofactor + AMP + H2O (R09735, EC 2.10.1.1). Catalysed by molybdopterin molybdotransferase: glp (ACG873_11175).

Reaction sequence 23 (genes listed for only part of it):
(1) D-Glyceraldehyde 3-phosphate => (5-Formylfuran-3-yl)methyl phosphate. (5-Formylfuran-3-yl)methyl phosphate + Orthophosphate + 2 H2O <=> 2 D-Glyceraldehyde 3-phosphate (R10935, EC 4.2.3.153). Catalysed by (5-formylfuran-3-yl)methyl phosphate synthase: ACG873_04685.
(2) (5-Formylfuran-3-yl)methyl phosphate => [5-(Aminomethyl)furan-3-yl]methyl phosphate. Reaction R11038. No gene is listed for this step.
(3) [5-(Aminomethyl)furan-3-yl]methyl phosphate => [5-(Aminomethyl)furan-3-yl]methyl diphosphate. [5-(Aminomethyl)furan-3-yl]methyl phosphate + ATP <=> [5-(Aminomethyl)furan-3-yl]methyl diphosphate + ADP (R11039, EC 2.7.4.31). Catalysed by 5-(aminomethyl)-3-furanmethanol phosphate kinase: ACG873_04690.
(4) New starting compound: L-Tyrosine => Tyramine. Reaction R00736. No gene is listed for this step.
(5) Tyramine => gamma-Glutamyltyramine. Reaction R10902. No gene is listed for this step.
(6) [5-(Aminomethyl)furan-3-yl]methyl diphosphate + gamma-Glutamyltyramine => (4-{4-[2-(gamma-L-Glutamylamino)ethyl]phenoxymethyl}furan-2-yl)methanamine. [5-(Aminomethyl)furan-3-yl]methyl diphosphate + gamma-Glutamyltyramine <=> (4-{4-[2-(gamma-L-Glutamylamino)ethyl]phenoxymethyl}furan-2-yl)methanamine + Diphosphate (R11040, EC 2.5.1.131). Catalysed by (4-(4-[2-(gamma-L-glutamylamino)ethyl]phenoxymethyl)furan-2-yl)methanamine synthase: ACG873_04715.

Further reactions:
  Demethylmenaquinol => Menaquinol. Demethylmenaquinol + S-Adenosyl-L-methionine <=> Menaquinol + S-Adenosyl-L-homocysteine (R09736, EC 2.1.1.163). Catalysed by demethylmenaquinone methyltransferase / 2-methoxy-6-polyprenyl-1,4-benzoquinol methylase: ubiE.
  Sirohydrochlorin => Siroheme. Siroheme + 2 H+ <=> Fe2+ + Sirohydrochlorin (R02864, EC 4.99.1.4). Catalysed by uroporphyrin-III C-methyltransferase / precorrin-2 dehydrogenase / sirohydrochlorin ferrochelatase: ACG873_22870, cysG.
  6-(Hydroxymethyl)-7,8-dihydropterin => Dihydropteroate. 6-(Hydroxymethyl)-7,8-dihydropterin + 4-Aminobenzoate <=> Dihydropteroate + H2O (R03066, EC 2.5.1.15). Catalysed by dihydropteroate synthase: folP (ACG873_04515).
  6-Hydroxymethyl-7,8-dihydropterin diphosphate => Dihydropteroate. 6-Hydroxymethyl-7,8-dihydropterin diphosphate + 4-Aminobenzoate <=> Diphosphate + Dihydropteroate (R03067, EC 2.5.1.15). Catalysed by dihydropteroate synthase: folP.
  Dihydropteroate => Dihydrofolate. ATP + Dihydropteroate + L-Glutamate <=> ADP + Orthophosphate + Dihydrofolate (R02237, EC 6.3.2.12, 6.3.2.17). Catalysed by dihydrofolate synthase / folylpolyglutamate synthase: ACG873_26035.
  Dihydrofolate <=> Tetrahydrofolate. Tetrahydrofolate + NAD+ <=> Dihydrofolate + NADH + H+ (R00936, EC 1.5.1.3). Catalysed by dihydrofolate reductase: ACG873_15435.
  Dihydrofolate <=> Tetrahydrofolate. Tetrahydrofolate + NADP+ <=> Dihydrofolate + NADPH + H+ (R00939, EC 1.5.1.3). Catalysed by dihydrofolate reductase: ACG873_15435.
  D-Glucose 1-phosphate => UDP-glucose. UTP + D-Glucose 1-phosphate <=> Diphosphate + UDP-glucose (R00289, EC 2.7.7.9). Catalysed by UTP--glucose-1-phosphate uridylyltransferase: ACG873_14730, galU (ACG873_19305).
  UDP-glucose => UDP-glucuronate. UDP-glucose + H2O + 2 NAD+ <=> UDP-glucuronate + 2 NADH + 2 H+ (R00286, EC 1.1.1.22). Catalysed by UDPglucose 6-dehydrogenase: ACG873_25915, ACG873_28950, ACG873_29055.
  L-Gulonate => L-Gulono-1,4-lactone. L-Gulono-1,4-lactone + H2O <=> L-Gulonate (R02933, EC 3.1.1.17). Catalysed by gluconolactonase: ACG873_28465.
  Thiamine => Thiamin diphosphate. ATP + Thiamine <=> AMP + Thiamin diphosphate (R00619, EC 2.7.6.2). Catalysed by thiamine pyrophosphokinase: ACG873_22240.
  L-Aspartate => Iminoaspartate. L-Aspartate + Oxygen <=> Iminoaspartate + Hydrogen peroxide (R00481, EC 1.4.3.16). Catalysed by L-aspartate oxidase: ACG873_03005.
  3-Aminopropanal => beta-Alanine. 3-Aminopropanal + NAD+ + H2O <=> beta-Alanine + NADH + H+ (R00904, EC 1.2.1.3). Catalysed by aldehyde dehydrogenase (NAD+): ACG873_16120, ACG873_17180, ACG873_21075, ACG873_30570.
  8-Amino-7-(carboxyamino)nonanoate => Dethiobiotin. 8-Amino-7-(carboxyamino)nonanoate + ATP <=> Dethiobiotin + ADP + Orthophosphate (R12934, EC 6.3.3.3). Catalysed by dethiobiotin synthetase: bioD.
  7,8-Dihydroneopterin 3'-triphosphate => 7,8-Dihydroneopterin. 7,8-Dihydroneopterin 3'-triphosphate + 3 H2O <=> 7,8-Dihydroneopterin + 3 Orthophosphate (R04620, EC 3.1.3.1). Catalysed by alkaline phosphatase D: ACG873_23125.
  Chorismate => 4-Amino-4-deoxychorismate. Chorismate + L-Glutamine <=> 4-Amino-4-deoxychorismate + L-Glutamate (R01716, EC 2.6.1.85). Catalysed by para-aminobenzoate synthetase component I: ACG873_19240.
  4-Amino-4-deoxychorismate => 4-Aminobenzoate. 4-Amino-4-deoxychorismate <=> 4-Aminobenzoate + Pyruvate (R05553, EC 4.1.3.38). Catalysed by 4-amino-4-deoxychorismate lyase: ACG873_19245.
  Phylloquinone => Phylloquinol. Phylloquinone + NADH + H+ <=> Phylloquinol + NAD+ (R03816, EC 1.6.5.2). Catalysed by NAD(P)H dehydrogenase (quinone): ACG873_08305.
  Heme => Heme O. Heme + H2O + trans,trans-Farnesyl diphosphate <=> Heme O + Diphosphate (R07411, EC 2.5.1.141). Catalysed by heme o synthase: ACG873_05355, ACG873_24100.
  Heme O => Heme A. Heme O + H2O + 2 Acceptor <=> Heme A + 2 Reduced acceptor (R07412, EC 1.17.99.9). Catalysed by heme a synthase: ACG873_08685.
  GTP => 7,8-Dihydroneopterin 3'-triphosphate. GTP + H2O <=> 7,8-Dihydroneopterin 3'-triphosphate + Formate (R00424, EC 3.5.4.16). Catalysed by GTP cyclohydrolase IA: folE (ACG873_10905).
  7,8-Dihydroneopterin 3'-triphosphate => 6-Pyruvoyltetrahydropterin. 7,8-Dihydroneopterin 3'-triphosphate <=> 6-Pyruvoyltetrahydropterin + Triphosphate (R04286, EC 4.2.3.12). Catalysed by 6-pyruvoyltetrahydropterin/6-carboxytetrahydropterin synthase: queD (ACG873_31780).
  4-Methyl-5-(2-phosphooxyethyl)thiazole + 4-Amino-5-hydroxymethyl-2-methylpyrimidine diphosphate => Thiamin monophosphate. 4-Amino-5-hydroxymethyl-2-methylpyrimidine diphosphate + 4-Methyl-5-(2-phosphooxyethyl)thiazole <=> Diphosphate + Thiamin monophosphate (R03223, EC 2.5.1.3). Catalysed by thiamine-phosphate pyrophosphorylase: ACG873_02945, ACG873_17025, ACG873_22425.
  Menaquinone => Menaquinol. Menaquinone + H+ + NADH <=> Menaquinol + NAD+ (R02964, EC 1.6.5.2). Catalysed by NAD(P)H dehydrogenase (quinone): ACG873_08305.
  NAD+ => NADP+. ATP + NAD+ <=> ADP + NADP+ (R00104, EC 2.7.1.23). Catalysed by NAD+ kinase: ACG873_12400.
  Dihydrofolate <=> Folate. Dihydrofolate + NAD+ <=> Folate + NADH + H+ (R02235, EC 1.5.1.3). Catalysed by dihydrofolate reductase: ACG873_15435.
  Folate => Tetrahydrofolate. Tetrahydrofolate + 2 NAD+ <=> Folate + 2 NADH + 2 H+ (R00937, EC 1.5.1.3). Catalysed by dihydrofolate reductase: ACG873_15435.
  Tetrahydrofolate <=> THF-L-glutamate. ATP + Tetrahydrofolate + L-Glutamate <=> ADP + Orthophosphate + THF-L-glutamate (R00942, EC 6.3.2.17). Catalysed by dihydrofolate synthase / folylpolyglutamate synthase: ACG873_26035.
  Folate => Tetrahydrofolate. Tetrahydrofolate + 2 NADP+ <=> Folate + 2 NADPH + 2 H+ (R00940, EC 1.5.1.3). Catalysed by dihydrofolate reductase: ACG873_15435.
  Dihydrofolate <=> Folate. Dihydrofolate + NADP+ <=> Folate + NADPH + H+ (R02236, EC 1.5.1.3). Catalysed by dihydrofolate reductase: ACG873_15435.
  UDP-glucuronate <=> UDP-D-galacturonate (R01385, EC 5.1.3.6). Catalysed by UDP-glucuronate 4-epimerase: ACG873_30080.
  4-Amino-5-hydroxymethyl-2-methylpyrimidine => 4-Amino-2-methyl-5-(phosphooxymethyl)pyrimidine. ATP + 4-Amino-5-hydroxymethyl-2-methylpyrimidine <=> ADP + 4-Amino-2-methyl-5-(phosphooxymethyl)pyrimidine (R03471, EC 2.7.1.49). Catalysed by hydroxymethylpyrimidine/phosphomethylpyrimidine kinase: ACG873_02940, ACG873_17030.
  Enzyme N6-(dihydrolipoyl)lysine <=> Enzyme N6-(lipoyl)lysine. Enzyme N6-(dihydrolipoyl)lysine + NAD+ <=> Enzyme N6-(lipoyl)lysine + NADH + H+ (R07618, EC 1.8.1.4). Catalysed by dihydrolipoyl dehydrogenase: lpdA (ACG873_10780), lpdA (ACG873_23660).
  Pyridoxal <=> Pyridoxal phosphate. ATP + Pyridoxal <=> ADP + Pyridoxal phosphate (R00174, EC 2.7.1.35). Catalysed by pyridoxine kinase: pdxY (ACG873_23140).
  L-Methionine => S-Adenosyl-L-methionine. Orthophosphate + Diphosphate + S-Adenosyl-L-methionine <=> ATP + L-Methionine + H2O (R00177, EC 2.5.1.6). Catalysed by S-adenosylmethionine synthetase: metK (ACG873_27985), metK (ACG873_32425).
  Nicotinamide => Nicotinate. Nicotinamide + H2O <=> Nicotinate + Ammonia (R01268, EC 3.5.1.19). Catalysed by nicotinamidase/pyrazinamidase: pncA (ACG873_25040).
  Nicotinate => Nicotinate D-ribonucleotide. Nicotinate D-ribonucleotide + Diphosphate + ADP + Orthophosphate <=> Nicotinate + 5-Phospho-alpha-D-ribose 1-diphosphate + ATP + H2O + H+ (R01724, EC 6.3.4.21). Catalysed by nicotinate phosphoribosyltransferase: pncB (ACG873_25075).
  Cob(I)alamin => Cobamide coenzyme. ATP + Cob(I)alamin <=> Triphosphate + Cobamide coenzyme (R01492, EC 2.5.1.17). Catalysed by cob(I)alamin adenosyltransferase: ACG873_20715; cob(I)alamin adenosyltransferase: cobO.
  Pyridoxine <=> Pyridoxine phosphate. ATP + Pyridoxine <=> ADP + Pyridoxine phosphate (R01909, EC 2.7.1.35). Catalysed by pyridoxine kinase: pdxY.
  3-(4-Hydroxyphenyl)pyruvate => Homogentisate. 3-(4-Hydroxyphenyl)pyruvate + Oxygen <=> Homogentisate + CO2 (R02521, EC 1.13.11.27). Catalysed by 4-hydroxyphenylpyruvate dioxygenase: hppD (ACG873_07715).
  7,8-Dihydromethanopterin => 5,6,7,8-Tetrahydromethanopterin. 5,6,7,8-Tetrahydromethanopterin + NADP+ <=> 7,8-Dihydromethanopterin + H+ + NADPH (R03388, EC 1.5.1.47). Catalysed by dihydromethanopterin reductase: ACG873_13700.
  5,6,7,8-Tetrahydromethanopterin => Tetrahydrosarcinapterin. ATP + 5,6,7,8-Tetrahydromethanopterin + L-Glutamate <=> ADP + Orthophosphate + Tetrahydrosarcinapterin (R09594, EC 6.3.2.33). Catalysed by tetrahydromethanopterin:alpha-L-glutamate ligase: ACG873_04735.
  L-Cysteine => [Enzyme]-S-sulfanylcysteine. [Enzyme]-cysteine + L-Cysteine <=> [Enzyme]-S-sulfanylcysteine + L-Alanine (R07460, EC 2.8.1.7). Catalysed by cysteine desulfurase: ACG873_12690, nifS (ACG873_31565).
  Reduced FMN => Dimethylbenzimidazole. Reduced FMN + Oxygen <=> Dimethylbenzimidazole + D-Erythrose 4-phosphate + H2O (R09083, EC 1.13.11.79). Catalysed by 5,6-dimethylbenzimidazole synthase: bluB (ACG873_05215).
  7,8-Dihydromethanopterin => 5,6,7,8-Tetrahydromethanopterin. 5,6,7,8-Tetrahydromethanopterin + Acceptor <=> 7,8-Dihydromethanopterin + Reduced acceptor (R10802, EC 1.5.99.15). Catalysed by dihydromethanopterin reductase (acceptor): ACG873_04695.
  7,8-Dihydrobiopterin => Tetrahydrobiopterin. Tetrahydrobiopterin + NADP+ <=> 7,8-Dihydrobiopterin + NADPH + H+ (R11765, EC 1.5.1.3). Catalysed by dihydrofolate reductase: ACG873_15435.
  THF-polyglutamate <=> THF-polyglutamate. ATP + THF-polyglutamate(n) + L-Glutamate <=> ADP + Orthophosphate + THF-polyglutamate(n+1) (R04241, EC 6.3.2.17). Catalysed by dihydrofolate synthase / folylpolyglutamate synthase: ACG873_26035.

Other genes on the map:
  folK (ACG873_11935): (GenBank) 2-amino-4-hydroxy-6-hydroxymethyldihydropteridine diphosphokinase [K00950; EC 2.7.6.3]

The pathway described above: Biosynthesis of cofactors - Mesorhizobium sp. AaZ16
KEGG pathway meaa01240

Modules complete in this genome:
  Adenine ribonucleotide biosynthesis, IMP => ADP,ATP (M00049)
  Pyrimidine ribonucleotide biosynthesis, UMP => UDP/UTP,CDP/CTP (M00052)
  C1-unit interconversion, prokaryotes (M00140)
  Glutathione biosynthesis, glutamate => glutathione (M00118)
  Pantothenate biosynthesis, valine/L-aspartate => pantothenate (M00119)
  Coenzyme A biosynthesis, pantothenate => CoA (M00120)
  Heme biosynthesis, animals and fungi, glycine => heme (M00868)
  Lipoic acid biosynthesis, plants and bacteria, octanoyl-ACP => dihydrolipoyl-E2/H (M00881)
